Glycolysis / Gluconeogenesis in Vibrio cholerae LMA3984-4
Subsystem of Path2Models BMID000000142366, a genome-scale metabolic model of Vibrio cholerae LMA3984-4. It holds 38 reactions and 42 genes.
The model assigns no subsystems; reactions are grouped by the KEGG pathway of their KEGG reaction, so a group may be only a fragment of its pathway. Arrows are two-way because the pipeline did not curate directions.

reaction | equation | compartment | EC | gene rule | PMID
D-fructose-1,6-bisphosphate D-glyceraldehyde-3-phosphate-lyase (glycerone-phosphate-forming) | D-fructofuranose 1,6-bisphosphate(4-) ⇌ D-glyceraldehyde 3-phosphate + glycerone phosphate | intracellular | 4.1.2.13 | VCLMA_A0436 | -
D-glyceraldehyde-3-phosphate:NAD+ oxidoreductase (phosphorylating) | H(+) + NADH(2-) + 3-phosphonato-D-glyceroyl phosphate(4-) ⇌ D-glyceraldehyde 3-phosphate + NAD(+) + phosphate | intracellular | 1.2.1.12, 1.2.1.13, 1.2.1.59 | VCLMA_A0925 or VCLMA_A1739 or VCLMA_B0618 | -
D-glyceraldehyde-3-phosphate aldose-ketose-isomerase | glycerone phosphate ⇌ D-glyceraldehyde 3-phosphate | intracellular | 5.3.1.1 | VCLMA_A2360 | -
D-glyceraldehyde-3-phosphate:NADP+ oxidoreductase (phosphorylating) | H(+) + 3-phosphonato-D-glyceroyl phosphate(4-) + NADPH ⇌ NADP(+) + D-glyceraldehyde 3-phosphate + phosphate | intracellular | 1.2.1.13, 1.2.1.59 | VCLMA_A0925 or VCLMA_A1739 or VCLMA_B0618 | -
Acetaldehyde:NADP+ oxidoreductase | H2O + NADP(+) + acetaldehyde ⇌ 2 H(+) + acetate + NADPH | intracellular | 1.2.1.3, 1.2.1.4, 1.2.1.5 | VCLMA_A1572 | -
Acetaldehyde:NAD+ oxidoreductase | H2O + acetaldehyde + NAD(+) ⇌ 2 H(+) + NADH(2-) + acetate | intracellular | 1.17.1.4, 1.2.1.18, 1.2.1.19, 1.2.1.21, 1.2.1.22, 1.2.1.24, 1.2.1.28, 1.2.1.3, 1.2.1.31, 1.2.1.32, 1.2.1.36, 1.2.1.39, 1.2.1.41, 1.2.1.46, 1.2.1.47, 1.2.1.48, 1.2.1.5, 1.2.1.69, 1.2.1.8, 1.5.1.12 | VCLMA_A1572 | -
Acetate:CoA ligase (AMP-forming) | diphosphate(3-) + AMP + acetyl-CoA(4-) ⇌ CoA + acetate + ATP | intracellular | 6.2.1.1 | VCLMA_A0262 | -
Acetate:CoA ligase (ADP-forming) | CoA + acetate + ATP ⇌ acetyl-CoA(4-) + ADP + phosphate | intracellular | 6.2.1.13 | VCLMA_A0262 | -
pyruvate:ferredoxin 2-oxidoreductase (CoA-acetylating) | H(+) + CO(2) + reduced ferredoxin + acetyl-CoA(4-) ⇌ CoA + oxidized ferredoxin + pyruvate | intracellular | 1.2.7.-, 1.2.7.1 | VCLMA_A2116 or VCLMA_A2118 or VCLMA_A2333 or VCLMA_B0327 | -
pyruvate:thiamin diphosphate acetaldehydetransferase (decarboxylating) | H(+) + H(+) + pyruvate + Thiamine diphosphate ⇌ CO(2) + 2-Hydroxyethyl-ThPP | intracellular | 1.2.4.1, 2.2.1.6, 4.1.1.1 | VCLMA_A2118 or VCLMA_A0028 or VCLMA_A0029 or VCLMA_A1381 or VCLMA_A2184 or VCLMA_A2185 or VCLMA_A2116 or VCLMA_A2333 | -
R03270 | H(+) + [Dihydrolipoyllysine-residue acetyltransferase] S-acetyldihydrolipoyllysine + Thiamine diphosphate ⇌ 2-Hydroxyethyl-ThPP + Enzyme N6-(lipoyl)lysine | intracellular | 1.2.4.1 | VCLMA_A2118 or VCLMA_A2116 or VCLMA_A2333 | -
enzyme N6-(dihydrolipoyl)lysine:NAD+ oxidoreductase | H(+) + NADH(2-) + Enzyme N6-(lipoyl)lysine ⇌ dihydrolipoylprotein + NAD(+) | intracellular | 1.8.1.4 | VCLMA_A2116 or VCLMA_A2333 or VCLMA_A1822 or VCLMA_A1823 or VCLMA_A2118 | -
acetyl-CoA:enzyme N6-(dihydrolipoyl)lysine S-acetyltransferase | dihydrolipoylprotein + acetyl-CoA(4-) ⇌ CoA + [Dihydrolipoyllysine-residue acetyltransferase] S-acetyldihydrolipoyllysine | intracellular | 2.3.1.12 | VCLMA_A2116 or VCLMA_A2118 or VCLMA_A2333 | -
ethanol:NAD+ oxidoreductase | H(+) + NADH(2-) + acetaldehyde ⇌ ethanol + NAD(+) | intracellular | 1.1.1.1, 1.1.1.6, 1.1.1.71, 1.1.1.78 | VCLMA_A1771 | -
Ethanol:NADP+ oxidoreductase | H(+) + NADPH + acetaldehyde ⇌ ethanol + NADP(+) | intracellular | 1.1.1.1, 1.1.1.184, 1.1.1.191, 1.1.1.2, 1.1.1.21, 1.1.1.215, 1.1.1.263, 1.1.1.265, 1.1.1.283, 1.1.1.71, 1.1.1.72, 1.1.1.79, 1.1.1.91 | VCLMA_A1771 | -
ethanol:cytochrome c oxidoreductase | 2 H(+) + 2 ferrocytochrome c + acetaldehyde ⇌ 2 ferricytochrome c + ethanol | intracellular | 1.1.2.8 | VCLMA_A1771 | -
ethanol:cytochrome c oxidoreductase | 2 H(+) + 2 a reduced cytochrome cL + acetaldehyde ⇌ ethanol + 2 Cytochrome cL | intracellular | 1.1.2.7 | VCLMA_A1771 | -
(S)-Lactate:NAD+ oxidoreductase | H(+) + NADH(2-) + pyruvate ⇌ (S)-lactate + NAD(+) | intracellular | 1.1.1.27 | VCLMA_B0738 | -
ATP:oxaloacetate carboxy-lyase (transphosphorylating;phosphoenolpyruvate-forming) | CO(2) + ADP + phosphoenolpyruvate ⇌ ATP + oxaloacetate | intracellular | 4.1.1.49 | VCLMA_A2427 or VCLMA_A2340 | -
GTP:oxaloacetate carboxy-lyase (adding GTP;phosphoenolpyruvate-forming) | H(+) + oxaloacetate + GTP ⇌ CO(2) + GDP(2-) + phosphoenolpyruvate | intracellular | 4.1.1.32 | VCLMA_A2340 or VCLMA_A2427 | -
ITP:oxaloacetate carboxy-lyase (adding ITP; phosphoenolpyruvate-forming) | H(+) + CO(2) + phosphoenolpyruvate + IDP ⇌ ITP(3-) + oxaloacetate | intracellular | 4.1.1.32, 4.1.1.49 | VCLMA_A2340 or VCLMA_A2427 | -
ATP:pyruvate 2-O-phosphotransferase | pyruvate + ATP ⇌ H(+) + ADP + phosphoenolpyruvate | intracellular | 2.7.1.40 | VCLMA_A0442 or VCLMA_A1747 or VCLMA_B0493 or VCLMA_A0668 or VCLMA_B0741 | -
2-phospho-D-glycerate hydro-lyase (phosphoenolpyruvate-forming) | H2O + phosphoenolpyruvate ⇌ 2-phospho-D-glycerate | intracellular | 4.2.1.11 | VCLMA_A2151 | -
2-Phospho-D-glycerate 2,3-phosphomutase | 3-phospho-D-glycerate ⇌ 2-phospho-D-glycerate | intracellular | 5.4.2.1, 5.4.2.4 | VCLMA_A0295 or VCLMA_A1087 | -
ATP:D-fructose-6-phosphate 1-phosphotransferase | H(+) + D-fructofuranose 1,6-bisphosphate(4-) + ADP ⇌ ATP + beta-D-fructofuranose 6-phosphate(2-) | intracellular | 2.7.1.11 | VCLMA_A2379 or VCLMA_A2241 or VCLMA_A2378 | -
D-Fructose-1,6-bisphosphate 1-phosphohydrolase | H2O + D-fructofuranose 1,6-bisphosphate(4-) ⇌ beta-D-fructofuranose 6-phosphate(2-) + phosphate | intracellular | 3.1.3.11 | VCLMA_A2241 or VCLMA_A2378 or VCLMA_A2379 | -
alpha-D-Glucose 6-phosphate ketol-isomerase | beta-D-fructofuranose 6-phosphate(2-) ⇌ alpha-D-glucose 6-phosphate(2-) | intracellular | 5.3.1.9 | VCLMA_A0333 | -
Protein-N(pai)-phosphohistidine:sugar N(pai)-phosphotransferase | 2 H(+) + alpha-D-glucose 6-phosphate(2-) + Protein histidine ⇌ D-glucopyranose + Protein N(pi)-phospho-L-histidine | intracellular | 2.7.1.69 | VCLMA_A0823 or VCLMA_A1752 | -
Protein-N(pai)-phosphohistidine:sugar N(pai)-phosphotransferase | 2 H(+) + arbutin 6-phosphate + Protein histidine ⇌ hydroquinone O-beta-D-glucopyranoside + Protein N(pi)-phospho-L-histidine | intracellular | 2.7.1.69 | VCLMA_A0823 | -
Protein-N(pai)-phosphohistidine:sugar N(pai)-phosphotransferase | 2 H(+) + salicin-6-phosphate + Protein histidine ⇌ salicin + Protein N(pi)-phospho-L-histidine | intracellular | 2.7.1.69 | VCLMA_A0823 | -
alpha-D-Glucose 1-phosphate 1,6-phosphomutase | alpha-D-glucose 6-phosphate(2-) ⇌ alpha-D-glucose 1-phosphate(2-) | intracellular | 5.4.2.10, 5.4.2.2, 5.4.2.5, 5.4.2.6, 5.4.2.8 | VCLMA_A1831 | -
alpha-D-Glucose 6-phosphate ketol-isomerase | alpha-D-glucose 6-phosphate(2-) ⇌ beta-D-glucose 6-phosphate(2-) | intracellular | 5.1.3.15, 5.3.1.9 | VCLMA_A0333 or VCLMA_A1740 | -
D-glucose-6-phosphate aldose-ketose-isomerase | beta-D-fructofuranose 6-phosphate(2-) ⇌ beta-D-glucose 6-phosphate(2-) | intracellular | 5.3.1.9 | VCLMA_A0333 | -
Arbutin 6-phosphate glucohydrolase | H2O + arbutin 6-phosphate ⇌ hydroquinone + beta-D-glucose 6-phosphate(2-) | intracellular | 3.2.1.86 | VCLMA_A1128 or VCLMA_A1353 | -
Salicin 6-phosphate glucohydrolase | H2O + salicin-6-phosphate ⇌ salicyl alcohol + beta-D-glucose 6-phosphate(2-) | intracellular | 3.2.1.86 | VCLMA_A1128 or VCLMA_A1353 | -
ADP:D-fructose-6-phosphate 1-phosphotransferase | H(+) + AMP + D-fructofuranose 1,6-bisphosphate(4-) ⇌ ADP + beta-D-fructofuranose 6-phosphate(2-) | intracellular | 2.7.1.146 | VCLMA_A2241 or VCLMA_A2378 or VCLMA_A2379 | -
D-glucose 1-epimerase | beta-D-glucose ⇌ alpha-D-glucose | intracellular | 5.1.3.3 | VCLMA_A1385 | -
ATP:3-phospho-D-glycerate 1-phosphotransferase | 3-phosphonato-D-glyceroyl phosphate(4-) + ADP ⇌ 3-phospho-D-glycerate + ATP | intracellular | 2.7.2.3 | VCLMA_A0435 | -